Serinicoccus-marinus (paromita98/RECONSTRUCTION-OF-GENOME-SCALE-METABOLIC-MODEL): sulfur oxidation I (aerobic)
Organism: Serinicoccus marinus
3 reactions.

reaction | equation | compartment | EC | gene rule | PMID
Sulfur:oxygen oxidoreductase | H2O + O2 + S -> H+ + Sulfite | cytosol | 1.13.11.18 | - | -
S-sulfanylglutathione:oxygen oxidoreductase | H2O + O2 + S-Sulfanylglutathione -> 2 H+ + GSH + Sulfite | cytosol | 1.13.11.18 | - | -
R08677 | H+ + GSH + S <-> S-Sulfanylglutathione | cytosol | 1.13.11.18 | - | -